One subsystem of AGORA2 Bacillus cereus H3081 97, a genome-scale metabolic model of Bacillus cereus H3081 97, version 2.01: 3 reactions and 4 genes.

1. D-glycero-D-manno-heptose 1,7-bisphosphate phosphatase, EC 3.1.3.82, 3.1.3.83
   D-Glycero-D-manno-heptose 1,7-bisphosphate + H2O → D-Glycero-D-manno-heptose 1-phosphate + phosphate  (cytosol)
   Genes: BCH308197_RS25130

2. 3-deoxy-manno-octulosonate cytidylyltransferase, EC 2.7.7.38
   CTP + 3-Deoxy-D-manno-2-octulosonate → CMP-3-deoxy-D-manno-octulosonate + Diphosphate  (cytosol)
   Genes: BCH308197_RS26575 or WP_000813584.1

3. dTDP-4-dehydrorhamnose reductase, reversible, EC 1.1.1.133
   dTDP-4-dehydro-6-deoxy-L-mannose(2-) + H+ + NADPH ⇌ dTDP-L-rhamnose + NADP+  (cytosol)
   Genes: BCH308197_RS21880 or BCH308197_RS21880

Subsystem: Lipopolysaccharide biosynthesis